Exchange and demand reactions in an organism or community that the file does not name
Subsystem of lane121s003955_bin.1.s (franciscozorrilla/soil_auxo), a genome-scale metabolic model of an organism or community that the file does not name. It holds 196 reactions.

Boundary reactions, cytosol, leaves the system: 2-Octaprenyl-6-hydroxyphenol; Molybdate.
Boundary reactions, extracellular space, both ways: (S)-Propane-1,2-diol; 2',3'-Cyclic AMP; 2',3'-Cyclic CMP; 2',3'-Cyclic GMP; 2',3'-Cyclic UMP; 2,5-diketo-D-gluconate; 3 AMP; 3 CMP; 3-hydroxycinnamic acid; 3 Hydroxyphenylacetic acid C8H8O3; 3 UMP; 4-Aminobutanoate; 4-Hydroxyphenylacetate; 5-Methylcytosine; L-alanine-D-glutamate-meso-2,6-diaminoheptanedioate; Alpha L Arabinan; L Arabinitol; L Arabinitol; Acetate; Acetoacetate; Acetaldehyde; N-Acetyl-D-glucosamine; O-Acetyl-L-serine; R Acetoin; Adenine; Adenosine; Agmatine; Ala L asp L; Ala L glu L; D-Alanine; L-Alanine; N-Acetyl-D-glucosamine(anhydrous)N-Acetylmuramic acid; L-Arabinose; Arbutin; L-Arginine; L-Asparagine; Biotin; Butanesulfonate; Butanesulfonate; Benzoate; Calcium; Cellobiose; Cys Gly; Choline; Citrate; Chloride; CO2; Coenzyme A; Co2+; Cytosine; Copper; Cu+; L-Cysteine; Cytidine; Deoxyadenosine; Decanoate (n-C10:0); Dextrin; Dihydroxyacetone; Deoxyribose; 1-deoxy-D-xylulose; Enterochelin; Ethanolamine; Ethanesulfonate; Ethanesulfonate; D-Fructose 6-phosphate; Flavin adenine dinucleotide oxidized; Fe2+; Iron (Fe3+); Ferrypyoverdine P putida KT2440 specific; Fe-enterobactin; N-Formimidoyl-L-glutamate; D-Fructose; Fumarate; Sn-Glycero-3-phosphocholine; Sn-Glycero-3-phosphoethanolamine; Glycerophosphoglycerol; Sn-Glycero-3-phospho-1-inositol; Glycerophosphoserine; D-Galactose; Galactomannan(n=4 repeat units mannose, alpha-1,4 man); Galactomannan(n=6 repeat units mannose, alpha-1,4 man); D-Galacturonate; D-Glucosamine; D-Glucose; Glucomannan (n=4 repeat units, glc beta-1,4 man); Glucomannan (n=6 repeat units, glc beta-1,4 man); D-Gluconate; D-Glucarate; D-Glucuronate; L-Glutamine; L-Glutamate; Beta-1,3/1,4-glucan (Barley, n=4, Glc beta1->3,4 Glc); Beta-1,3/1,4-glucan (Barley, n=6, Glc beta1->3,4 Glc); Gly asn L; Gly asp L; Gly glu L; Gly pro L C7H12N2O3; D-Glyceraldehyde; Glycine betaine; Glycerol 3-phosphate; Glycerol; Glycolate; Glycylphenylalanine; Guanosine; Guanine; H2O; Hydrogen sulfide; H+; Hexanesulfonate; L-Histidine; L-Homoserine; Hydroquinone; Hexanoate (n-C6:0); Hypoxanthine; L-Isoleucine; Myo-Inositol; Inosine; Isethionic acid; Isethionate; Isovalerate; Potassium; Lactose; L-Leucine; Laminaribiose; L-Lysine; Alpha Methyl D glucoside; D-Malate; Maltose; Maltohexaose; Maltotriose; Maltotetraose; D-Mannose; Mannobiose (beta-1,4); Mannotriose (beta-1,4); Mannotetraose; Beta Methylglucoside; Melibiose; Methanol; Met L ala L C8H16N2O3S; D-Methionine; L-Methionine; Magnesium; Manganese; D-Mannitol; Molybdate; Methanesulfonate; Nicotinate; Ammonium; Nitrate; Nitric oxide.
Boundary reactions, extracellular space, both ways: O2; Octanoate (n-C8:0); Ornithine; Oxalate; Phenylacetaldehyde; Pentanesulfonate; Phosphate; (R)-Pantothenate; L-Proline; L-Prolinylglycine; Putrescine; Pyoverdine P putida specific; Raffinose; D-Ribose; Riboflavin C17H20N4O6; L-Rhamnose; Sulfur; D-Sorbitol; Shikimate; Sulfite; Sulfate; Spermidine; Starch; Succinate; Sucrose; Sulfoacetate; Sulfoacetate; Taurine; Tetrathionate; Thiamin; L-Threonine; Trehalose; Thiosulfate; Undecaprenyl phosphate; Urea; Uridine; L-Valine; Xanthosine; Xylotriose; D-Xylose; Xylan (4 backbone units, 1 glcur side chain); Xylan (8 backbone units, 2 glcur side chain); Xylobiose; Zinc.